Path2Models BMID000000141536: Selenocompound metabolism
Organism: Thermoanaerobacter mathranii (strain DSM 11426 / CIP 108742 / A3)
7 reactions and 7 genes.
The model assigns no subsystems; reactions are grouped by the KEGG pathway of their KEGG reaction, so a group may be only a fragment of its pathway. Arrows are two-way because the pipeline did not curate directions.

- 2 H(+) + 3 H2O + 3 NADP(+) + hydrogen selenide <-> 5 H(+) + selenous acid + 3 NADPH in the intracellular. Hydrogen selenide:NADP+ oxidoreductase (EC 1.8.1.2, 1.8.1.9), encoded by Tmath_0138 or Tmath_1890.
- diphosphate(3-) + AMP + Sem-tRNA(Met) <-> L-selenomethionine + ATP + tRNA(Met) in the intracellular. Selenomethionine:tRNAMet ligase (AMP-forming) (EC 6.1.1.10), encoded by Tmath_0156.
- NH4(+) + 2-oxobutanoate + methylselenol <-> L-selenomethionine + H2O in the intracellular. Selenomethionine methanethiol-lyase (deaminating) (EC 4.4.1.1, 4.4.1.11), encoded by Tmath_1414 or Tmath_1425.
- 5 H(+) + L-selenomethionine + tetrahydropteroyltri-L-glutamate(4-) <-> 5 H(+) + selenohomocysteine + 5-methyltetrahydropteroyltri-L-glutamate(4-) in the intracellular. 5-methyltetrahydropteroyltri-L-glutamate:L-selenohomocysteine Se-methyltransferase (EC 2.1.1.13, 2.1.1.14), encoded by Tmath_1591.
- H(+) + L-alanine zwitterion + an oxidized electron acceptor + hydrogen selenide <-> AH2 + L-selenocysteine zwitterion in the intracellular. L-selenocysteine selenide-lyase (L-alanine-forming) (EC 4.4.1.16), encoded by Tmath_2204.
- H2O + Se-methyl-L-selenocysteine zwitterion <-> NH4(+) + pyruvate + methylselenol in the intracellular. Se-methyl-L-selenocysteine methaneselenol-lyase (deaminating; pyruvate-forming) (EC 4.4.1.16), encoded by Tmath_2204.
- 2 H2O + 2 NADP(+) + methylselenol <-> 2 H(+) + Methylselenic acid + 2 NADPH in the intracellular. methaneselenol:NADP+ oxidoreductase (EC 1.8.1.9), encoded by Tmath_0138 or Tmath_1890.